AGORA2 Escherichia coli O104 H4 str 11 4632 C1: Cholesterol metabolism
Organism: Escherichia coli O104 H4 str 11 4632 C1
4 reactions and 4 genes.

reaction | equation | compartment | EC | gene rule | PMID
Dimethylallyltranstransferase | Dimethylallyl diphosphate + Isopentenyl diphosphate => Geranyl diphosphate + Diphosphate | cytosol | 2.5.1.1 | unknown gene and EUKG_RS23730 and unknown gene and (WP_000347235.1 or EUKG_RS15100) | -
Geranyltranstransferase | Geranyl diphosphate + Isopentenyl diphosphate => Farnesyl diphosphate + Diphosphate | cytosol | 2.5.1.10 | unknown genes and EUKG_RS23730 and (WP_000347235.1 or EUKG_RS15100)) or (WP_000347235.1 or EUKG_RS15100) | -
Farnesyltranstransferase | Farnesyl diphosphate + Isopentenyl diphosphate => 2-trans,6-trans,10-trans-geranylgeranyl diphosphate(3-) + Diphosphate | cytosol | 2.5.1.29 | EUKG_RS23730 | -
Farnesyltranstransferase (Trans, Trans, Cis-Geranylgeranyl Diphosphate-Generating) | Farnesyl diphosphate + Isopentenyl diphosphate => Diphosphate + trans,trans,cis-Geranylgeranyl diphosphate | cytosol | 2.5.1.- | EUKG_RS16360 | -